One subsystem of Duganella_sp_CF402 (ranjanpornl/smetana_tests), a genome-scale metabolic model of Duganella sp. CF402: 4 reactions and 2 genes.
The model file names no subsystems; reactions are grouped by the subsystem or pathway that their identifiers have in BiGG, VMH, KEGG or MetaCyc, so a group may be only a fragment of its pathway.

1. ALAS
   Glycine + H+ + Succinyl-CoA ⇌ 5-Amino-4-oxopentanoate + CO2 + Coenzyme A  (cytosol)

2. L-cysteine, EC 4.2.1.22, 4.4.1.1
   Hydrogen sulfide + L-Serine ⇌ L-Cysteine + H2O  (cytosol)
   Genes: Ga0066743_0679

3. DABAAT, EC 2.6.1.76
   L-2,4-Diaminobutanoate + 2-Oxoglutarate + H+ → L-Aspartate 4-semialdehyde + L-Glutamate  (cytosol)

4. Serine racemase, EC 5.1.1.10, 5.1.1.18
   L-Serine ⇌ D-Serine  (cytosol)
   Genes: Ga0066743_1935

Subsystem: Glycine, serine and threonine metabolism